Other types of O-glycan biosynthesis - Curtobacterium sp. MR_MD2014
KEGG pathway cum00514
Organism: Curtobacterium sp. MR_MD2014 (Prokaryotes > Bacteria > Actinomycetota > Curtobacterium)
Genes are placed on KEGG's reference pathway by orthology. The organism may not use every step.
Class: Metabolism > Glycan biosynthesis and metabolism

Reactions:
  Dolichyl phosphate D-mannose + [Protein]-L-serine <=> Dolichyl phosphate + G13027 (R07620, EC 2.4.1.109). Catalysed by dolichyl-phosphate-mannose-protein mannosyltransferase: NI26_12655.
